One subsystem of filtered-Reactions.tbl (DriesClose/Validation-PaRMMoSaHN), a genome-scale metabolic model of an organism or community that the file does not name: 11 reactions and 10 genes.

reaction | equation | compartment | EC | gene rule | PMID
ATP:alpha-D-glucose-1-phosphate adenylyltransferase | ATP + Glucose-1-phosphate <=> PPi + ADPglucose | cytosol | 2.7.7.27 | KMAKEL_06415 or KMAKEL_06420 or KMAKEL_08740 | -
glycogen synthase (ADPGlc) | ADPglucose + glycogen(n-1) => ADP + Glycogen | cytosol | 2.4.1.21 | KMAKEL_14000 or KMAKEL_15630 | -
1,4-alpha-glucan branching enzyme | Amylose <=> Glycogen | cytosol | 2.4.1.18 | KMAKEL_07295 or KMAKEL_18125 | -
alpha-D-Glucose 1-phosphate 1,6-phosphomutase | Glucose-1-phosphate <=> D-glucose-6-phosphate | cytosol | 5.4.2.2, 2.7.5.1 | KMAKEL_12635 | -
D-Ribose 1,5-phosphomutase | Ribose 1-phosphate <=> ribose-5-phosphate | cytosol | 5.4.2.7, 2.7.5.6 | KMAKEL_08225 or KMAKEL_12635 | -
alpha-D-Hexose 1-phosphate 1,6-phosphomutase | alpha-D-Hexose 1-phosphate <=> alpha-D-Hexose 6-phosphate | cytosol | 5.4.2.2, 2.7.5.1 | KMAKEL_12635 | -
1,4-alpha-glucan branching enzyme (glycogen -> bglycogen) | branching glycogen => Glycogen | cytosol | 2.4.1.18 | KMAKEL_07295 or KMAKEL_18125 | -
alpha-D-glucose 1,6-phosphomutase | Glucose-1-phosphate <=> beta-D-Glucose 6-phosphate | cytosol | 5.4.2.2, 2.7.5.1 | KMAKEL_12635 | -
D-Ribose 1,5-phosphomutase | Ribose 1-phosphate <=> alpha-D-Ribose 5-phosphate | cytosol | 5.4.2.7, 2.7.5.6 | KMAKEL_08225 or KMAKEL_12635 | -
rxn90051_c0 | H2O + 4 ATP + 4 Glucose-1-phosphate => 4 ADP + 4 PPi + glycogen(n-1) | cytosol | 2.4.1.21 | KMAKEL_14000 or KMAKEL_15630 | -
debranching enzyme, glycogen α-1,6-glucanohydrolase | H2O + Glycogen => Maltose + Amylotriose | extracellular space | 3.2.1.68 | KMAKEL_01495 | -

Genes: KMAKEL_06415, KMAKEL_06420, KMAKEL_08740, KMAKEL_12635, KMAKEL_08225, KMAKEL_07295, KMAKEL_18125, KMAKEL_14000, KMAKEL_15630, KMAKEL_01495

Subsystem: starch biosynthesis